Bile acid metabolism in Escherichia coli KTE101
Subsystem of AGORA2 Escherichia coli KTE101, a genome-scale metabolic model of Escherichia coli KTE101, version 2.01. It holds 6 reactions and 2 genes.

reaction | equation | compartment | EC | gene rule | PMID
7-alpha-hydroxysteroid dehydrogenase | Cholate + Nicotinamide adenine dinucleotide ⇌ 3alpha,12alpha-Dihydroxy-7-oxo-5beta-cholanate + proton + Nicotinamide adenine dinucleotide - reduced | cytosol | - | - | -
7-alpha hydroxysteroid dehydrogenase, NAD+ dependent, cholate specific, periplasmatic | Cholate [periplasm] + Nicotinamide adenine dinucleotide [cytosol] ⇌ 3alpha,12alpha-Dihydroxy-7-oxo-5beta-cholanate [periplasm] + proton [cytosol] + Nicotinamide adenine dinucleotide - reduced [cytosol] | several | - | - | -
7-alpha hydroxysteroid dehydrogenase, NAD+ dependent, chenodeoxycholate specific, periplasmatic | chenodeoxycholate [periplasm] + Nicotinamide adenine dinucleotide [cytosol] ⇌ 7-Dehydrochenodeoxycholate [periplasm] + proton [cytosol] + Nicotinamide adenine dinucleotide - reduced [cytosol] | several | - | - | -
Glycodeoxycholate hydrolysis by bile salt hydrolase (EC 3.5.1.24), periplasmatic | Glycodeoxycholic Acid + Water → deoxycholic acid + Glycine + proton | periplasm | - | - | -
rxn03289 | 3alpha,7alpha,12alpha,24-Tetrahydroxy-5beta-cholestanoyl-CoA + Nicotinamide adenine dinucleotide ⇌ 3alpha,7alpha,12alpha-trihydroxy-24-oxo-5beta-cholestan-26-oyl-CoA(4-) + proton + Nicotinamide adenine dinucleotide - reduced | cytosol | - | A1WM_RS09520 or A1WM_RS17010 | -
Taurodeoxycholate hydrolysis by bile salt hydrolase (EC 3.5.1.24), periplasmatic | Water + Taurodeoxycholic acid → deoxycholic acid + Taurine | periplasm | - | - | -